Pathway: Selenocompound metabolism - Vibrio cholerae O1 LMA3984-4
KEGG pathway vcl00450
Organism: Vibrio cholerae O1 LMA3984-4 (Prokaryotes > Bacteria > other Gammaproteobacteria > Vibrio)
Genes are placed on KEGG's reference pathway by orthology. The organism may not use every step.
Class: Metabolism > Metabolism of other amino acids

Reactions:
Selenate => Adenylyl selenate. ATP + Selenate <=> Diphosphate + Adenylyl selenate (R04929, EC 2.7.7.4). Catalysed by sulfate adenylyltransferase subunit 1: VCLMA_A2255; sulfate adenylyltransferase subunit 2: VCLMA_A2256.
L-Selenocysteine => L-Selenocystathionine. O-Phosphorylhomoserine + L-Selenocysteine <=> L-Selenocystathionine + Orthophosphate (R04944, EC 2.5.1.48). Catalysed by cystathionine gamma-synthase: VCLMA_A2374.
L-Selenocystathionine => Selenohomocysteine. L-Selenocystathionine + H2O <=> Selenohomocysteine + Ammonia + Pyruvate (R04941, EC 4.4.1.13). Catalysed by cysteine-S-conjugate beta-lyase: VCLMA_A1460, VCLMA_A1461.
Selenohomocysteine => L-Selenomethionine. Selenohomocysteine + 5-Methyltetrahydropteroyltri-L-glutamate <=> L-Selenomethionine + Tetrahydropteroyltri-L-glutamate (R09365, EC 2.1.1.13, 2.1.1.14). Catalysed by 5-methyltetrahydrofolate--homocysteine methyltransferase: VCLMA_A0348; 5-methyltetrahydropteroyltriglutamate--homocysteine methyltransferase: VCLMA_A1492.
L-Selenomethionine => Selenomethionyl-tRNA(Met). ATP + L-Selenomethionine + tRNA(Met) <=> AMP + Diphosphate + Selenomethionyl-tRNA(Met) (R04773, EC 6.1.1.10). Catalysed by methionyl-tRNA synthetase: VCLMA_A0891.
L-Selenocysteine => L-Selenocystathionine. O-Succinyl-L-homoserine + L-Selenocysteine <=> L-Selenocystathionine + Succinate (R04946, EC 2.5.1.48). Catalysed by cystathionine gamma-synthase: VCLMA_A2374.
Selenite => Hydrogen selenide. Hydrogen selenide + 3 NADP+ + 3 H2O <=> Selenite + 3 NADPH + 5 H+ (R03596, EC 1.8.1.9). Catalysed by thioredoxin reductase (NADPH): VCLMA_A1034.
Methylselenic acid => Methaneselenol. 2 NADPH + 2 H+ + Methylselenic acid <=> 2 NADP+ + 2 H2O + Methaneselenol (R09372, EC 1.8.1.9). Catalysed by thioredoxin reductase (NADPH): VCLMA_A1034.

Compounds on the reference map, across all species:
Protein; L-Alanine; Hydrogen selenide; Dimethyl selenide; Selenophosphoric acid; L-Selenomethionine; Selenomethionyl-tRNA(Met); Selenite; Adenylyl selenate; L-Selenocysteine; Se-Methyl-L-selenocysteine; Se-Methylselenomethionine; gamma-Glutamyl-Se-methylselenocysteine; Selenate; Selenohomocysteine; L-Selenocystathionine; Methaneselenol; L-Seryl-tRNA(Sec); L-Selenocysteinyl-tRNA(Sec); O-Phosphoseryl-tRNA(Sec); Selenodiglutathione; Glutathioselenol; Trimethylselenonium; 1-Methylseleno-N-acetyl-D-galactosamine; Methylselenic acid; Methylselenopyruvate; Methylselenocysteine Se-oxide
